Transport [m, mm] in Saccharomyces cerevisiae S288C
Subsystem of The Consensus Genome-Scale Metabolic Model of Yeast (hongzhonglu/digital_cell_course), a genome-scale metabolic model of Saccharomyces cerevisiae S288C. It holds 6 reactions and 3 genes.

- H+ [mitochondrion] <-> H+ [mitochondrial membrane]. H+ transport, mitochondrion-mitochondrial membrane, no gene assigned. MetaNetX MNXR100765.
- glycerol 3-phosphate [mitochondrion] <-> glycerol 3-phosphate [mitochondrial membrane]. glycerol 3-phosphate transport, mitochondrion-mitochondrial membrane, no gene assigned. MetaNetX MNXR100308.
- CMP [mitochondrion] <-> CMP [mitochondrial membrane]. CMP transport, mitochondrion-mitochondrial membrane, encoded by RIM2. MetaNetX MNXR96806.
- CTP [mitochondrion] <-> CTP [mitochondrial membrane]. CTP transport, mitochondrion-mitochondrial membrane, encoded by RIM2. MetaNetX MNXR96946.
- phosphate [mitochondrion] <-> phosphate [mitochondrial membrane]. phosphate transport, mitochondrion-mitochondrial membrane, encoded by PIC2 or MIR1. MetaNetX MNXR102871.
- diphosphate [mitochondrion] <-> diphosphate [mitochondrial membrane]. diphosphate transport, mitochondrion-mitochondrial membrane, no gene assigned. MetaNetX MNXR103112.